A KEGG organism pathway
Organism: Artemia franciscana (Eukaryotes > Animals > other Arthropods > Crustaceans)
The steps and any description are KEGG's general ones. This genome's genes are matched to them by orthology.
Only part of this genome's gene assignments is listed here. (part 5 of 8)

Further reactions:
  L-Glutamate 5-semialdehyde <=> L-Glutamate. L-Glutamate 5-semialdehyde + NADP+ + H2O <=> L-Glutamate + NADPH + H+ (R13148, EC 1.2.1.88). Catalysed by 1-pyrroline-5-carboxylate dehydrogenase: P5CDh1 (136030295).
  D-Mannose 6-phosphate <=> 3-Deoxy-D-glycero-D-galacto-non-2-ulopyranosonate 9-phosphate. Phosphoenolpyruvate + D-Mannose 6-phosphate + H2O <=> 3-Deoxy-D-glycero-D-galacto-non-2-ulopyranosonate 9-phosphate + Orthophosphate (R11439, EC 2.5.1.132). Catalysed by sialic acid synthase: NANS.
  3-Deoxy-D-glycero-D-galacto-non-2-ulopyranosonate <=> CMP-3-deoxy-D-glycero-D-galacto-non-2-ulopyranosonate. CTP + 3-Deoxy-D-glycero-D-galacto-non-2-ulopyranosonate <=> Diphosphate + CMP-3-deoxy-D-glycero-D-galacto-non-2-ulopyranosonate (R11441, EC 2.7.7.92). Catalysed by N-acylneuraminate/3-deoxy-D-glycero-D-galacto-nononate cytidylyltransferase: Csas.
  UDP-glucuronate <=> UDP-D-xylose. UDP-glucuronate <=> UDP-D-xylose + CO2 (R01384, EC 4.1.1.35). Catalysed by UDP-glucuronate decarboxylase: Uxs (136040292).
  myo-Inositol <=> D-Glucuronate. myo-Inositol + Oxygen <=> D-Glucuronate + H2O (R01184, EC 1.13.99.1). Catalysed by inositol oxygenase: 136040260.
  N-Acetyl-D-glucosamine <=> N-Acetyl-D-glucosamine 6-phosphate. ATP + N-Acetyl-D-glucosamine <=> ADP + N-Acetyl-D-glucosamine 6-phosphate (R01201, EC 2.7.1.59). Catalysed by N-acetylglucosamine kinase: 136027475.
  Betaine aldehyde <=> Betaine. Betaine aldehyde + NAD+ + H2O <=> Betaine + NADH + 2 H+ (R02565, EC 1.2.1.8). Catalysed by aldehyde dehydrogenase family 7 member A1: Aldh7A1.
  Betaine aldehyde <=> Betaine. Betaine aldehyde + NADP+ + H2O <=> Betaine + NADPH + 2 H+ (R02566, EC 1.2.1.8). Catalysed by aldehyde dehydrogenase family 7 member A1: Aldh7A1.
  Lactosylceramide <=> Globotriaosylceramide. UDP-D-galactose + Lactosylceramide <=> UDP + Globotriaosylceramide (R05960, EC 2.4.1.228). Catalysed by lactosylceramide 4-alpha-galactosyltransferase: 136024572, 136024647, 136024717, 136024718, 136027036, 136034402, 136034403, 136038554.
  Lc3Cer <=> Lc4Cer. UDP-D-galactose + Lc3Cer <=> UDP + Lc4Cer (R06006, EC 2.4.1.86). Catalysed by beta-1,3-galactosyltransferase 1: 136035490.
  L-Fucose 1-phosphate <=> GDP-L-fucose. GTP + L-Fucose 1-phosphate <=> Diphosphate + GDP-L-fucose (R01951, EC 2.7.7.30). Catalysed by fucose-1-phosphate guanylyltransferase: 136025229.
  Hexadecanoic acid <=> Palmitoyl-CoA. ATP + Hexadecanoic acid + CoA <=> AMP + Palmitoyl-CoA + Diphosphate (R01280, EC 6.2.1.3). Catalysed by long-chain-fatty-acid---CoA ligase: 136032219, Acsl (136033179), 136035160; long-chain-fatty-acid---CoA ligase: 136036822, 136036825, 136037704.
  Ubiquinone + NADH + H+ => Ubiquinol + NAD+. Ubiquinone + NADH + H+ + 4 H+ <=> Ubiquinol + NAD+ + 4 H+ (R11945, EC 7.1.1.2). Catalysed by NADH-ubiquinone oxidoreductase chain 1: 136040621, ND1 (807793); NADH-ubiquinone oxidoreductase chain 2: ND2 (807795); NADH-ubiquinone oxidoreductase chain 3: ND3 (807797); NADH-ubiquinone oxidoreductase chain 4: ND4 (807792); NADH-ubiquinone oxidoreductase chain 4L: ND4L (807794); NADH-ubiquinone oxidoreductase chain 5: 136028491, 136040718, 136042088, ND5 (807788); NADH-ubiquinone oxidoreductase chain 6: ND6 (807789); NADH dehydrogenase (ubiquinone) Fe-S protein 1: ND-75 (136026439); NADH dehydrogenase (ubiquinone) Fe-S protein 2: ND-49 (136029938); NADH dehydrogenase (ubiquinone) Fe-S protein 3: ND-30 (136033889); NADH dehydrogenase (ubiquinone) Fe-S protein 7: 136037786; NADH dehydrogenase (ubiquinone) Fe-S protein 8: ND-23 (136028429); NADH dehydrogenase (ubiquinone) flavoprotein 1: ND-51 (136032014); NADH dehydrogenase (ubiquinone) flavoprotein 2: 136033205.
  Ubiquinone + Succinate <=> Ubiquinol + Fumarate (R13223, EC 1.3.5.1). Catalysed by succinate dehydrogenase (ubiquinone) flavoprotein subunit: SdhA; succinate dehydrogenase (ubiquinone) iron-sulfur subunit: 136024872, 136033727, 136043778.
  D-Ribose 5-phosphate <=> 5-Phospho-alpha-D-ribose 1-diphosphate. ATP + D-Ribose 5-phosphate <=> AMP + 5-Phospho-alpha-D-ribose 1-diphosphate (R01049, EC 2.7.6.1). Catalysed by ribose-phosphate pyrophosphokinase: Prps (136035301).
  (Glc)3 (GlcNAc)2 (Man)9 (PP-Dol)1 + Protein asparagine <=> Dolichyl diphosphate + (Glc)3 (GlcNAc)2 (Man)9 (Asn)1. Protein asparagine + G00008 <=> Dolichyl diphosphate + G00009 (R05976, EC 2.4.99.18). Catalysed by dolichyl-diphosphooligosaccharide---protein glycosyltransferase: Stt3B (136034953), Stt3A (136035962); dolichyl-diphosphooligosaccharide---protein glycosyltransferase subunit 1 (ribophorin I): 136035437; dolichyl-diphosphooligosaccharide---protein glycosyltransferase subunit 2 (ribophorin II): 136031208; dolichyl-diphosphooligosaccharide---protein glycosyltransferase subunit DAD1/OST2: Dad1 (136033941); dolichyl-diphosphooligosaccharide---protein glycosyltransferase subunit DDOST/WBP1: Ost48 (136030486).
  ADP + Orthophosphate <=> ATP + H2O. ATP + H2O <=> ADP + Orthophosphate (R00086, EC 3.6.1.15). Catalysed by nucleoside-triphosphatase: 136029138.
  Malonyl-[acyl-carrier protein] + Hexadecanoyl-[acp] <=> 3-Oxostearoyl-[acp]. Hexadecanoyl-[acp] + Malonyl-[acyl-carrier protein] <=> 3-Oxostearoyl-[acp] + Acyl-carrier protein + CO2 (R07762, EC 2.3.1.179, 2.3.1.199). Catalysed by 3-oxoacyl-[acyl-carrier-protein] synthase II: 136028193, 136028194; elongation of very long chain fatty acids protein 6: Baldspot (136031971).
  (3R)-3-Hydroxyoctadecanoyl-[acyl-carrier protein] <=> (2E)-Octadecenoyl-[acp]. (3R)-3-Hydroxyoctadecanoyl-[acyl-carrier protein] <=> (2E)-Octadecenoyl-[acp] + H2O (R07764, EC 2.3.1.-, 4.2.1.-). Catalysed by 3-hydroxyacyl-[acyl-carrier-protein] dehydratase: 136043302.
  Hexadecanoic acid <=> Palmitoyl-CoA. Palmitoyl-CoA + H2O <=> CoA + Hexadecanoic acid (R01274, EC 3.1.2.22). Catalysed by palmitoyl-protein thioesterase: 136027908, 136027909, 136027936.
  Palmitoyl-CoA + Retinol <=> CoA + Retinyl palmitate (R02367, EC 2.3.1.76). Catalysed by diacylglycerol O-acyltransferase 1: mdy.
  Retinol <=> Retinal. Retinol + NAD+ <=> Retinal + NADH + H+ (R02124, EC 1.1.1.1, 1.1.1.105). Catalysed by S-(hydroxymethyl)glutathione dehydrogenase / alcohol dehydrogenase: Fdh (136038731); all-trans-retinol dehydrogenase (NAD+): 136031777, 136041243, 136041254.
  Retinoate <=> all-trans-4-Hydroxyretinoic acid. Retinoate + [Reduced NADPH---hemoprotein reductase] + Oxygen <=> all-trans-4-Hydroxyretinoic acid + [Oxidized NADPH---hemoprotein reductase] + H2O (R08392, EC 1.14.14.1). Catalysed by cytochrome P450 family 3 subfamily A: 136025343, 136025344, 136029452.
  Links Retinol and Retinyl ester. Acyl-CoA + Retinol <=> CoA + Retinyl ester (R02366, EC 2.3.1.76). Catalysed by diacylglycerol O-acyltransferase 1: mdy.
  11-cis-Retinol <=> 11-cis-Retinyl palmitate. Palmitoyl-CoA + 11-cis-Retinol <=> CoA + 11-cis-Retinyl palmitate (R08381, EC 2.3.1.76). Catalysed by diacylglycerol O-acyltransferase 1: mdy.
  Retinol <=> Retinal. Retinol + NADP+ <=> Retinal + NADPH + H+ (R08379, EC 1.1.1.300). Catalysed by dehydrogenase/reductase SDR family member 4: Dhrs4 (136034474); retinol dehydrogenase 12: 136026417, 136029904, 136030305.
  Acetyl-CoA <=> Malonyl-CoA. Malonyl-CoA <=> Acetyl-CoA + CO2 (R00233, EC 4.1.1.9). Catalysed by malonyl-CoA decarboxylase: 136039861.
  Malonyl-CoA <=> Very-long-chain 3-oxoacyl-CoA. Very-long-chain acyl-CoA + Malonyl-CoA <=> Very-long-chain 3-oxoacyl-CoA + CO2 + CoA (R10825, EC 2.3.1.199). Catalysed by elongation of very long chain fatty acids protein 6: Baldspot; elongation of very long chain fatty acids protein 4: 136025195, 136034790; elongation of very long chain fatty acids protein 7: 136034667, 136037089, 136037327, 136037328.
  Acetoacetyl-CoA <=> Acetoacetate. Succinyl-CoA + Acetoacetate <=> Succinate + Acetoacetyl-CoA (R00410, EC 2.8.3.5). Catalysed by 3-oxoacid CoA-transferase: SCOT (136039583).
  Acetoacetyl-CoA <=> Acetoacetate. ATP + Acetoacetate + CoA <=> AMP + Diphosphate + Acetoacetyl-CoA (R01357, EC 6.2.1.16). Catalysed by acetoacetyl-CoA synthetase: 136027904.
  Episterol <=> 5,7,24(28)-Ergostatrienol. Episterol + 2 Ferrocytochrome b5 + Oxygen + 2 H+ <=> 5,7,24(28)-Ergostatrienol + 2 Ferricytochrome b5 + 2 H2O (R07505). Catalysed by Delta7-sterol 5-desaturase: 136030342, 136036473.
  24-Methylenecholesterol <=> 24-epi-Campesterol. 24-Methylenecholesterol + NADPH + H+ <=> 24-epi-Campesterol + NADP+ (R11096, EC 1.3.1.-). Catalysed by Delta24-sterol reductase: 136031292, 136031320, 136032992.
  Carnosine <=> beta-Alanyl-N(pi)-methyl-L-histidine. S-Adenosyl-L-methionine + Carnosine <=> S-Adenosyl-L-homocysteine + beta-Alanyl-N(pi)-methyl-L-histidine (R02144, EC 2.1.1.22). Catalysed by carnosine N-methyltransferase: 136031801.
  beta-Alanine <=> Carnosine. Carnosine + H2O <=> beta-Alanine + L-Histidine (R01166, EC 3.4.13.18). Catalysed by cytosolic nonspecific dipeptidase: Cndp2 (136025083).
  3-Oxopropanoate <=> beta-Alanine. beta-Alanine + 2-Oxoglutarate <=> 3-Oxopropanoate + L-Glutamate (R00908, EC 2.6.1.19). Catalysed by 4-aminobutyrate aminotransferase / (S)-3-amino-2-methylpropionate transaminase: Gabat.
  Propanoyl-CoA <=> (S)-Methylmalonyl-CoA. (S)-Methylmalonyl-CoA <=> Propanoyl-CoA + CO2 (R00923, EC 4.1.1.-). Catalysed by ethylmalonyl-CoA/methylmalonyl-CoA decarboxylase: 136031389.
  Methylmalonate <=> (R)-Methylmalonyl-CoA. Methylmalonate + CoA + ATP <=> (R)-Methylmalonyl-CoA + AMP + Diphosphate (R03383, EC 6.2.1.-). Catalysed by malonyl-CoA/methylmalonyl-CoA synthetase: Acsf3 (136041811).
  Propanoyl-CoA <=> 2-Methylacetoacetyl-CoA. Propanoyl-CoA + Acetyl-CoA <=> CoA + 2-Methylacetoacetyl-CoA (R00927, EC 2.3.1.16). Catalysed by acetyl-CoA acyltransferase 2: yip2; acetyl-CoA acyltransferase: Mtpbeta.
  Propanoyl-CoA <=> Enzyme N6-(S-propyldihydrolipoyl)lysine. Propanoyl-CoA + Enzyme N6-(dihydrolipoyl)lysine <=> CoA + Enzyme N6-(S-propyldihydrolipoyl)lysine (R10998, EC 2.3.1.168). Catalysed by 2-oxoisovalerate dehydrogenase E2 component (dihydrolipoyl transacylase): Dbct, 136041309.
  L-Glutamate <=> L-Glutamine. L-Glutamine + H2O <=> L-Glutamate + Ammonia (R00256, EC 3.5.1.2, 6.3.5.5). Catalysed by glutaminase: GLS (136038533); carbamoyl-phosphate synthase / aspartate carbamoyltransferase / dihydroorotase: rudimentary.
  2-Oxoglutaramate <=> 2-Oxoglutarate. 2-Oxoglutaramate + H2O <=> 2-Oxoglutarate + Ammonia (R00269, EC 3.5.1.3). Catalysed by omega-amidase: 136026685, 136026688, 136034924.
  L-Glutamate <=> (S)-1-Pyrroline-5-carboxylate. (S)-1-Pyrroline-5-carboxylate + NAD+ + 2 H2O <=> L-Glutamate + NADH + H+ (R00707, EC 1.2.1.88). Catalysed by 1-pyrroline-5-carboxylate dehydrogenase: P5CDh1.
  2-Oxoglutarate <=> L-Glutamate. L-Glutamate + NAD+ + H2O <=> 2-Oxoglutarate + Ammonia + NADH + H+ (R00243, EC 1.4.1.3). Catalysed by glutamate dehydrogenase (NAD(P)+): Gdh.
  Glycine + 2-Oxoglutarate <=> Glyoxylate + L-Glutamate. Glycine + H2O + Oxygen <=> Glyoxylate + Ammonia + Hydrogen peroxide (R00366, EC 1.4.3.3). Catalysed by D-amino-acid oxidase: Daao2 (136032985).
  (4R)-4-Hydroxy-2-oxoglutarate <=> L-erythro-4-Hydroxyglutamate. L-erythro-4-Hydroxyglutamate + 2-Oxoglutarate <=> (4R)-4-Hydroxy-2-oxoglutarate + L-Glutamate (R05052, EC 2.6.1.1). Catalysed by aspartate aminotransferase, cytoplasmic: Got1; aspartate aminotransferase, mitochondrial: Got2.
  L-erythro-4-Hydroxyglutamate <=> L-1-Pyrroline-3-hydroxy-5-carboxylate. L-1-Pyrroline-3-hydroxy-5-carboxylate + NAD+ + 2 H2O <=> L-erythro-4-Hydroxyglutamate + NADH + H+ (R04444, EC 1.2.1.88). Catalysed by 1-pyrroline-5-carboxylate dehydrogenase: P5CDh1.
  L-erythro-4-Hydroxyglutamate <=> L-1-Pyrroline-3-hydroxy-5-carboxylate. L-1-Pyrroline-3-hydroxy-5-carboxylate + NADP+ + 2 H2O <=> L-erythro-4-Hydroxyglutamate + NADPH + H+ (R04445, EC 1.2.1.88). Catalysed by 1-pyrroline-5-carboxylate dehydrogenase: P5CDh1.
  L-erythro-4-Hydroxyglutamate <=> L-4-Hydroxyglutamate semialdehyde. L-erythro-4-Hydroxyglutamate + NADH + H+ <=> L-4-Hydroxyglutamate semialdehyde + NAD+ + H2O (R05051, EC 1.2.1.88). Catalysed by 1-pyrroline-5-carboxylate dehydrogenase: P5CDh1.
  Pyridoxine <=> Pyridoxine phosphate. ATP + Pyridoxine <=> ADP + Pyridoxine phosphate (R01909, EC 2.7.1.35). Catalysed by pyridoxine kinase: 136037841.
  Pyridoxine <=> Pyridoxine phosphate. Pyridoxine + Orthophosphate <=> Pyridoxine phosphate + H2O (R01911, EC 3.1.3.74). Catalysed by pyridoxal phosphate phosphatase PHOSPHO2: 136033790.
  Hydroxypyruvate <=> 2-Hydroxy-3-oxopropanoate (R01394, EC 5.3.1.22). Catalysed by hydroxypyruvate isomerase: 136030863, 136031063.
  Glycine <=> L-2-Amino-3-oxobutanoic acid. Acetyl-CoA + Glycine <=> CoA + L-2-Amino-3-oxobutanoic acid (R00371, EC 2.3.1.29). Catalysed by glycine C-acetyltransferase: Gcat (136037085).
  Glycine <=> L-Threonine. L-Threonine <=> Glycine + Acetaldehyde (R00751, EC 4.1.2.48). Catalysed by threonine aldolase: 136039217, 136039219.
  L-Threonine <=> L-2-Amino-3-oxobutanoic acid. L-Threonine + NAD+ <=> L-2-Amino-3-oxobutanoic acid + NADH + H+ (R01465, EC 1.1.1.103). Catalysed by threonine 3-dehydrogenase: Tdh (136034999).
  D-Aspartate <=> Oxaloacetate. D-Aspartate + H2O + Oxygen <=> Oxaloacetate + Ammonia + Hydrogen peroxide (R00359, EC 1.4.3.1). Catalysed by D-aspartate oxidase: Daao1 (136033608).
  Acetate <=> Acetyl adenylate. ATP + Acetate <=> Diphosphate + Acetyl adenylate (R00316, EC 6.2.1.1). Catalysed by acetyl-CoA synthetase: 136025345, 136029375.
  Acetyl adenylate <=> Acetyl-CoA. Acetyl adenylate + CoA <=> AMP + Acetyl-CoA (R00236, EC 6.2.1.1). Catalysed by acetyl-CoA synthetase: 136025345, 136029375.
  Acetaldehyde <=> Acetate. Acetaldehyde + NAD+ + H2O <=> Acetate + NADH + H+ (R00710, EC 1.2.1.3). Catalysed by aldehyde dehydrogenase (NAD+): Aldh, Aldh-III, 136036318, 136041284, 136041305; aldehyde dehydrogenase family 7 member A1: Aldh7A1.
  Pyruvate <=> (R)-Lactate. (R)-Lactate + 2 Ferricytochrome c <=> Pyruvate + 2 Ferrocytochrome c + 2 H+ (R00197, EC 1.1.2.4). Catalysed by D-lactate dehydrogenase (cytochrome): 136033718.
  Acetyl phosphate <=> Acetate. Acetyl phosphate + H2O <=> Acetate + Orthophosphate (R00317, EC 3.6.1.7). Catalysed by acylphosphatase: 136030035.
  Pyruvate <=> Acetyl-CoA. Pyruvate + CoA + NAD+ <=> Acetyl-CoA + CO2 + NADH + H+ (R00209, EC 1.2.1.104). Catalysed by pyruvate dehydrogenase E1 component subunit alpha: 136040360; pyruvate dehydrogenase E1 component subunit beta: Pdhb (136040923); dihydrolipoyl dehydrogenase: 136033182; pyruvate dehydrogenase E2 component (dihydrolipoyllysine-residue acetyltransferase): 136036283, 136036292.
  Pyruvate <=> (S)-Lactate. (S)-Lactate + NAD+ <=> Pyruvate + NADH + H+ (R00703, EC 1.1.1.27). Catalysed by L-lactate dehydrogenase: 136036496, 136041472.
  Pyruvate <=> L-Cysteine. L-Cysteine + H2O <=> Hydrogen sulfide + Pyruvate + Ammonia (R00782, EC 4.4.1.1, 4.4.1.13). Catalysed by kynurenine---oxoglutarate transaminase / cysteine-S-conjugate beta-lyase / glutamine---phenylpyruvate transaminase: Kyat; cystathionine gamma-lyase: Cth, 136035012.
  L-Cystine <=> Thiocysteine. L-Cystine + H2O <=> Pyruvate + Ammonia + Thiocysteine (R02408, EC 4.4.1.1, 4.4.1.13). Catalysed by kynurenine---oxoglutarate transaminase / cysteine-S-conjugate beta-lyase / glutamine---phenylpyruvate transaminase: Kyat; cystathionine gamma-lyase: Cth, 136035012.
  L-Cysteate <=> 3-Sulfopyruvate. L-Cysteate + 2-Oxoglutarate <=> 3-Sulfopyruvate + L-Glutamate (R02433, EC 2.6.1.1). Catalysed by aspartate aminotransferase, cytoplasmic: Got1; aspartate aminotransferase, mitochondrial: Got2.
  Pyruvate <=> Mercaptopyruvate. Mercaptopyruvate + Thioredoxin <=> Hydrogen sulfide + Pyruvate + Thioredoxin disulfide (R03105, EC 2.8.1.2). Catalysed by thiosulfate/3-mercaptopyruvate sulfurtransferase: 136043200.
  3-Sulfinylpyruvate <=> 3-Sulfino-L-alanine. 3-Sulfino-L-alanine + 2-Oxoglutarate <=> 3-Sulfinylpyruvate + L-Glutamate (R02619, EC 2.6.1.1). Catalysed by aspartate aminotransferase, cytoplasmic: Got1; aspartate aminotransferase, mitochondrial: Got2.
  3-Sulfino-L-alanine <=> L-Cysteine. L-Cysteine + Oxygen <=> 3-Sulfino-L-alanine (R00893, EC 1.13.11.20). Catalysed by cysteine dioxygenase: 136041812.
  L-Cysteine + [Enzyme]-cysteine <=> [Enzyme]-S-sulfanylcysteine. [Enzyme]-cysteine + L-Cysteine <=> [Enzyme]-S-sulfanylcysteine + L-Alanine (R07460, EC 2.8.1.7). Catalysed by cysteine desulfurase: 136034365.
  3-Sulfino-L-alanine <=> Hypotaurine. 3-Sulfino-L-alanine <=> Hypotaurine + CO2 (R02466, EC 4.1.1.15, 4.1.1.29). Catalysed by glutamate decarboxylase: Gad1; sulfinoalanine decarboxylase / aspartate 1-decarboxylase: black, 136039744.
  Taurine <=> L-Cysteate. L-Cysteate <=> Taurine + CO2 (R01682, EC 4.1.1.15, 4.1.1.29). Catalysed by glutamate decarboxylase: Gad1; sulfinoalanine decarboxylase / aspartate 1-decarboxylase: black, 136039744.
  Mercaptopyruvate <=> L-Cysteine. L-Cysteine + 2-Oxoglutarate <=> Mercaptopyruvate + Glutamate (R00896, EC 2.6.1.1). Catalysed by aspartate aminotransferase, cytoplasmic: Got1; aspartate aminotransferase, mitochondrial: Got2.
  Phosphoenolpyruvate <=> Pyruvate. Nucleoside triphosphate + Pyruvate <=> NDP + Phosphoenolpyruvate (R02320, EC 2.7.1.40). Catalysed by pyruvate kinase: 136024643, 136024840, 136041064.
  2-Oxoglutarate <=> Succinyl-CoA. 2-Oxoglutarate + CoA + NAD+ <=> Succinyl-CoA + CO2 + NADH + H+ (R08549, EC 1.2.1.105). Catalysed by 2-oxoglutarate dehydrogenase E1 component: Nc73EF; dihydrolipoyl dehydrogenase: 136033182; 2-oxoglutarate dehydrogenase E2 component (dihydrolipoamide succinyltransferase): 136029205.
  D-Glutamate <=> D-Glutamine. D-Glutamine + H2O <=> D-Glutamate + Ammonia (R01579, EC 3.5.1.2). Catalysed by glutaminase: GLS.
  trans,trans-Farnesyl diphosphate <=> Squalene. 2 trans,trans-Farnesyl diphosphate + NADPH + H+ <=> Squalene + 2 Diphosphate + NADP+ (R06223, EC 2.5.1.21). Catalysed by farnesyl-diphosphate farnesyltransferase: 136043290.
  Desmosterol <=> Cholesterol. Cholesterol + NADP+ <=> Desmosterol + H+ + NADPH (R01457, EC 1.3.1.72). Catalysed by Delta24-sterol reductase: 136031292, 136031320, 136032992.
  7-Dehydrodesmosterol <=> 7-Dehydrocholesterol. 7-Dehydrodesmosterol + NADPH + H+ <=> 7-Dehydrocholesterol + NADP+ (R07507, EC 1.3.1.72). Catalysed by Delta24-sterol reductase: 136031292, 136031320, 136032992.
  Lathosterol <=> 5alpha-Cholesta-7,24-dien-3beta-ol. Lathosterol + NADP+ <=> 5alpha-Cholesta-7,24-dien-3beta-ol + NADPH + H+ (R05703, EC 1.3.1.72). Catalysed by Delta24-sterol reductase: 136031292, 136031320, 136032992.
  2-Methylpropanoyl-CoA <=> 2-Methylprop-2-enoyl-CoA. 2-Methylpropanoyl-CoA + Acceptor <=> 2-Methylprop-2-enoyl-CoA + Reduced acceptor (R02661, EC 1.3.8.5, 1.3.8.7, 1.3.99.-). Catalysed by acyl-CoA dehydrogenase: Mcad; short-chain 2-methylacyl-CoA dehydrogenase: 136025246; isobutyryl-CoA dehydrogenase: 136042002.
  2-Methylprop-2-enoyl-CoA <=> (S)-3-Hydroxyisobutyryl-CoA. 2-Methylprop-2-enoyl-CoA + H2O <=> (S)-3-Hydroxyisobutyryl-CoA (R04224, EC 4.2.1.17). Catalysed by enoyl-CoA hydratase / long-chain 3-hydroxyacyl-CoA dehydrogenase: Mtpalpha.
  (S)-3-Hydroxyisobutyryl-CoA <=> (S)-3-Hydroxyisobutyrate. (S)-3-Hydroxyisobutyryl-CoA + H2O <=> CoA + (S)-3-Hydroxyisobutyrate (R05064, EC 3.1.2.4). Catalysed by 3-hydroxyisobutyryl-CoA hydrolase: Hibch.
  (S)-3-Hydroxyisobutyrate <=> (S)-Methylmalonate semialdehyde. (S)-3-Hydroxyisobutyrate + NAD+ <=> (S)-Methylmalonate semialdehyde + NADH + H+ (R05066, EC 1.1.1.31). Catalysed by 3-hydroxyisobutyrate dehydrogenase: 136038812.
  (S)-Methylmalonate semialdehyde <=> Propanoyl-CoA. (S)-Methylmalonate semialdehyde + CoA + NAD+ <=> Propanoyl-CoA + CO2 + NADH + H+ (R00935, EC 1.2.1.27). Catalysed by malonate-semialdehyde dehydrogenase (acetylating) / methylmalonate-semialdehyde dehydrogenase: 136029029.
  (S)-Methylmalonate semialdehyde <=> Methylmalonate. (S)-Methylmalonate semialdehyde + NAD+ + H2O <=> Methylmalonate + NADH + H+ (R03869, EC 1.2.1.3). Catalysed by aldehyde dehydrogenase (NAD+): Aldh, Aldh-III, 136036318, 136041284, 136041305; aldehyde dehydrogenase family 7 member A1: Aldh7A1.
  (S)-Methylmalonate semialdehyde <=> L-3-Aminoisobutanoate. L-3-Aminoisobutanoate + 2-Oxoglutarate <=> (S)-Methylmalonate semialdehyde + L-Glutamate (R04188, EC 2.6.1.22). Catalysed by 4-aminobutyrate aminotransferase / (S)-3-amino-2-methylpropionate transaminase: Gabat.
  2-Methylpropanoyl-CoA <=> [Dihydrolipoyllysine-residue (2-methylpropanoyl)transferase] S-(2-methylpropanoyl)dihydrolipoyllysine. 2-Methylpropanoyl-CoA + Enzyme N6-(dihydrolipoyl)lysine <=> CoA + [Dihydrolipoyllysine-residue (2-methylpropanoyl)transferase] S-(2-methylpropanoyl)dihydrolipoyllysine (R02662, EC 2.3.1.168). Catalysed by 2-oxoisovalerate dehydrogenase E2 component (dihydrolipoyl transacylase): Dbct, 136041309.
  (9Z,12Z,15Z)-Octadecatrienoic acid <=> Phosphatidylcholine. Phosphatidylcholine + H2O <=> 1-Acyl-sn-glycero-3-phosphocholine + (9Z,12Z,15Z)-Octadecatrienoic acid (R07859, EC 3.1.1.4). Catalysed by secretory phospholipase A2: 136035317, GXIVsPLA2 (136036134), 136039940; HRAS-like suppressor 3: 136024879, 136026976, 136031722, 136033261.
  Phosphatidylcholine <=> Phosphatidate. Phosphatidylcholine + H2O <=> Phosphatidate + Choline (R01310, EC 3.1.4.4). Catalysed by phospholipase D1/2: 136035021, Pld (136038636); phospholipase D3/4: 136029978.
  Phosphatidylcholine <=> Phosphatidylserine. Phosphatidylcholine + L-Serine <=> Phosphatidylserine + Choline (R07377). Catalysed by phosphatidylserine synthase 1: 136040525.
  (9Z,12Z,15Z)-Octadecatrienoic acid <=> Phosphatidylcholine. Phosphatidylcholine + H2O <=> 2-Acyl-sn-glycero-3-phosphocholine + (9Z,12Z,15Z)-Octadecatrienoic acid (R07860, EC 3.1.1.32). Catalysed by HRAS-like suppressor 3: 136024879, 136026976, 136031722, 136033261.
  Phenylpyruvate <=> 2-Hydroxyphenylacetate. Phenylpyruvate + Oxygen <=> 2-Hydroxyphenylacetate + CO2 (R01372, EC 1.13.11.27). Catalysed by 4-hydroxyphenylpyruvate dioxygenase: 136033710.
  3-Fumarylpyruvate <=> Fumarate + Pyruvate. 3-Fumarylpyruvate + H2O <=> Fumarate + Pyruvate (R01085, EC 3.7.1.5). Catalysed by acylpyruvate hydrolase: 136025402.
  L-Phenylalanine <=> Phenethylamine. L-Phenylalanine <=> Phenethylamine + CO2 (R00699, EC 4.1.1.28). Catalysed by aromatic-L-amino-acid/L-tryptophan decarboxylase: 136025347, 136025350.
  L-Phenylalanine <=> L-Tyrosine. Tetrahydrobiopterin + L-Phenylalanine + Oxygen <=> Dihydrobiopterin + L-Tyrosine + H2O (R01795, EC 1.14.16.1). Catalysed by phenylalanine-4-hydroxylase: 136040358.
  Caffeate <=> Caffeoyl-CoA. ATP + Caffeate + CoA <=> AMP + Diphosphate + Caffeoyl-CoA (R01943, EC 6.2.1.12). Catalysed by 4-coumarate--CoA ligase: 136024938, 136025068, 136029461, 136029919, 136029922, 136030049, 136040341, 136040582, 136040882.
  Ferulate <=> Feruloyl-CoA. ATP + Ferulate + CoA <=> AMP + Diphosphate + Feruloyl-CoA (R02194, EC 6.2.1.12). Catalysed by 4-coumarate--CoA ligase: 136024938, 136025068, 136029461, 136029919, 136029922, 136030049, 136040341, 136040582, 136040882.
  Sinapate <=> Sinapoyl-CoA. ATP + Sinapate + CoA <=> AMP + Diphosphate + Sinapoyl-CoA (R02221, EC 6.2.1.12). Catalysed by 4-coumarate--CoA ligase: 136024938, 136025068, 136029461, 136029919, 136029922, 136030049, 136040341, 136040582, 136040882.
  5-Hydroxyferulic acid <=> 5-Hydroxyferuloyl-CoA. 5-Hydroxyferulic acid + CoA + ATP <=> 5-Hydroxyferuloyl-CoA + AMP + Diphosphate (R06583, EC 6.2.1.12). Catalysed by 4-coumarate--CoA ligase: 136024938, 136025068, 136029461, 136029919, 136029922, 136030049, 136040341, 136040582, 136040882.
  4-Coumaryl alcohol <=> p-Hydroxyphenyl lignin (R04007, EC 1.11.1.7). Catalysed by peroxiredoxin 6: Prx6a (136041037).
  Coniferyl alcohol <=> Guaiacyl lignin (R02596, EC 1.11.1.7). Catalysed by peroxiredoxin 6: Prx6a.
  Sinapyl alcohol <=> Syringyl lignin (R03919, EC 1.11.1.7). Catalysed by peroxiredoxin 6: Prx6a.
  2,3-Bisphospho-D-glycerate <=> 2-Phospho-D-glycerate. 2,3-Bisphospho-D-glycerate + H2O <=> 2-Phospho-D-glycerate + Orthophosphate (R09532, EC 3.1.3.80). Catalysed by multiple inositol-polyphosphate phosphatase / 2,3-bisphosphoglycerate 3-phosphatase: 136037734.
  D-Ribulose 5-phosphate <=> D-Ribulose. ATP + D-Ribulose <=> ADP + D-Ribulose 5-phosphate (R01526, EC 2.7.1.47). Catalysed by D-ribulokinase: 136026085, 136026093, 136043716.
  GMP <=> GDP. GDP + H2O <=> GMP + Orthophosphate (R00328, EC 3.6.1.6). Catalysed by ectonucleoside triphosphate diphosphohydrolase 5/6: NTPase (136029101); soluble calcium-activated nucleotidase 1: 136027705, 136033472, 136039414.
  Guanosine 3'-diphosphate 5'-triphosphate <=> Guanosine 3',5'-bis(diphosphate). Guanosine 3'-diphosphate 5'-triphosphate + H2O <=> Guanosine 3',5'-bis(diphosphate) + Orthophosphate (R03409, EC 3.6.1.11). Catalysed by exopolyphosphatase: 136038733.
  GDP <=> GTP. GTP + Pyruvate <=> GDP + Phosphoenolpyruvate (R00430, EC 2.7.1.40). Catalysed by pyruvate kinase: 136024643, 136024840, 136041064.
  GTP <=> 3',5'-Cyclic GMP. GTP <=> 3',5'-Cyclic GMP + Diphosphate (R00434, EC 4.6.1.1, 4.6.1.2). Catalysed by guanylate cyclase, other: 136026148, 136039212, 136040030, 136041516, 136041597; adenylate cyclase 1: 136031823; adenylate cyclase 2: 136034127; adenylate cyclase 3: Ac3 (136041252); adenylate cyclase 5: 136026504; adenylate cyclase 9: Ac13E (136031826); guanylate cyclase soluble subunit alpha: Gycalpha99B (136038492); guanylate cyclase soluble subunit beta: Gycbeta100B (136038990); guanylate cyclase 2F: 136037312; atrial natriuretic peptide receptor 1: 136030909.
  3',5'-Cyclic GMP <=> GMP. 3',5'-Cyclic GMP + H2O <=> GMP (R01234, EC 3.1.4.17, 3.1.4.35). Catalysed by dual 3',5'-cyclic-AMP and -GMP phosphodiesterase 11: 136035178, Pde11 (136036106); calcium/calmodulin-dependent 3',5'-cyclic nucleotide phosphodiesterase: 136028132; retinal rod rhodopsin-sensitive cGMP 3',5'-cyclic phosphodiesterase subunit delta: PrBP (136026596); cGMP-specific 3',5'-cyclic phosphodiesterase, invertebrate: 136024820, 136024823; cGMP-inhibited 3',5'-cyclic phosphodiesterase A: 136036533.
  Guanine <=> GMP. GMP + Diphosphate <=> Guanine + 5-Phospho-alpha-D-ribose 1-diphosphate (R01229, EC 2.4.2.8). Catalysed by hypoxanthine phosphoribosyltransferase: 136026390.
  Xanthine <=> Xanthosine 5'-phosphate. Xanthosine 5'-phosphate + Diphosphate <=> Xanthine + 5-Phospho-alpha-D-ribose 1-diphosphate (R02142, EC 2.4.2.8). Catalysed by hypoxanthine phosphoribosyltransferase: 136026390.
  Xanthosine 5'-phosphate <=> Xanthosine. Xanthosine 5'-phosphate + H2O <=> Xanthosine + Orthophosphate (R02719, EC 3.1.3.5). Catalysed by 5'-nucleotidase: 136033849, Nt5b; 5'-nucleotidase: 136028136, 136031002, 136038625.
  Xanthosine <=> Xanthine. Xanthosine + Orthophosphate <=> Xanthine + alpha-D-Ribose 1-phosphate (R02297, EC 2.4.2.1). Catalysed by purine-nucleoside phosphorylase: 136024973, 136034855, 136034856.
  1,7-Dimethylxanthine <=> 1,7-Dimethyluric acid. 1,7-Dimethylxanthine + Oxygen + H2O <=> 1,7-Dimethyluric acid + Hydrogen peroxide (R07977, EC 1.17.3.2). Catalysed by xanthine dehydrogenase/oxidase: 136028074, ry.
  dGTP <=> dGMP. dGTP + H2O <=> dGMP + Diphosphate (R01855, EC 3.6.1.-). Catalysed by XTP/dITP diphosphohydrolase: 136033731.
  Deoxyguanosine <=> dGMP. ATP + Deoxyguanosine <=> ADP + dGMP (R01967, EC 2.7.1.145). Catalysed by deoxynucleoside kinase: 136043063.
  Deoxyguanosine <=> dGMP. dGMP + H2O <=> Deoxyguanosine + Orthophosphate (R01968, EC 3.1.3.5). Catalysed by 5'-nucleotidase: 136033849, Nt5b; 5'-nucleotidase: 136028136, 136031002, 136038625.
  Deoxyguanosine <=> Guanine. Deoxyguanosine + Orthophosphate <=> Guanine + 2-Deoxy-D-ribose 1-phosphate (R01969, EC 2.4.2.1). Catalysed by purine-nucleoside phosphorylase: 136024973, 136034855, 136034856.
  Dihydrofolate <=> Folate. Dihydrofolate + NAD+ <=> Folate + NADH + H+ (R02235, EC 1.5.1.3). Catalysed by dihydrofolate reductase: Dhfr.
  Folate <=> Tetrahydrofolate. Tetrahydrofolate + 2 NAD+ <=> Folate + 2 NADH + 2 H+ (R00937, EC 1.5.1.3). Catalysed by dihydrofolate reductase: Dhfr.
  5,10-Methylenetetrahydrofolate <=> 5-Methyltetrahydrofolate. 5-Methyltetrahydrofolate + NADP+ <=> 5,10-Methylenetetrahydrofolate + NADPH + H+ (R01224, EC 1.5.1.53). Catalysed by methylenetetrahydrofolate reductase (NADPH): 136026694.
  Tetrahydrofolate <=> Folinic acid. Folinic acid + L-Glutamate <=> Tetrahydrofolate + N-Formyl-L-glutamate (R03189, EC 2.1.2.5). Catalysed by glutamate formiminotransferase / formiminotetrahydrofolate cyclodeaminase: 136039338.
  Folinic acid <=> 5,10-Methenyltetrahydrofolate. ATP + Folinic acid + H+ <=> ADP + Orthophosphate + 5,10-Methenyltetrahydrofolate (R02301, EC 6.3.3.2). Catalysed by 5-formyltetrahydrofolate cyclo-ligase: Mthfs (136030099), 136043232.
  5,10-Methenyltetrahydrofolate <=> 5-Formiminotetrahydrofolate. 5-Formiminotetrahydrofolate + H+ <=> 5,10-Methenyltetrahydrofolate + Ammonia (R02302, EC 4.3.1.4). Catalysed by glutamate formiminotransferase / formiminotetrahydrofolate cyclodeaminase: 136039338.
  Tetrahydrofolate <=> 10-Formyltetrahydrofolate. L-Methionyl-tRNA + 10-Formyltetrahydrofolate <=> Tetrahydrofolate + N-Formylmethionyl-tRNA (R03940, EC 2.1.2.9). Catalysed by methionyl-tRNA formyltransferase: 136035311.
  Folate <=> Tetrahydrofolate. Tetrahydrofolate + 2 NADP+ <=> Folate + 2 NADPH + 2 H+ (R00940, EC 1.5.1.3). Catalysed by dihydrofolate reductase: Dhfr.
  Dihydrofolate <=> Folate. Dihydrofolate + NADP+ <=> Folate + NADPH + H+ (R02236, EC 1.5.1.3). Catalysed by dihydrofolate reductase: Dhfr.
  Thiosulfate <=> Sulfite. Thiosulfate + Cyanide ion <=> Sulfite + Thiocyanate (R01931, EC 2.8.1.1). Catalysed by thiosulfate/3-mercaptopyruvate sulfurtransferase: 136043200.
  AMP <=> Adenosine. ATP + Adenosine <=> ADP + AMP (R00185, EC 2.7.1.20). Catalysed by adenosine kinase: Adk2 (136036439).
  Adenosine <=> Adenine. Adenosine + Orthophosphate <=> Adenine + alpha-D-Ribose 1-phosphate (R01561, EC 2.4.2.1). Catalysed by purine-nucleoside phosphorylase: 136024973, 136034855, 136034856.
  AMP <=> Adenine. AMP + Diphosphate <=> Adenine + 5-Phospho-alpha-D-ribose 1-diphosphate (R00190, EC 2.4.2.7). Catalysed by adenine phosphoribosyltransferase: Aprt (136033833).
  P1,P4-Bis(5'-adenosyl)tetraphosphate <=> ATP. P1,P4-Bis(5'-adenosyl)tetraphosphate + H2O <=> ATP + AMP (R00184, EC 3.6.1.17). Catalysed by bis(5'-nucleosidyl)-tetraphosphatase: Apf (136031375).
  ATP <=> 3',5'-Cyclic AMP. ATP <=> 3',5'-Cyclic AMP + Diphosphate (R00089, EC 4.6.1.1). Catalysed by adenylate cyclase 1: 136031823; adenylate cyclase 2: 136034127; adenylate cyclase 3: Ac3; adenylate cyclase 5: 136026504; adenylate cyclase 9: Ac13E.
  3',5'-Cyclic AMP <=> AMP. 3',5'-Cyclic AMP + H2O <=> AMP (R00191, EC 3.1.4.17, 3.1.4.53). Catalysed by cAMP-specific phosphodiesterase 4: dnc (136034471); dual 3',5'-cyclic-AMP and -GMP phosphodiesterase 11: 136035178, Pde11; calcium/calmodulin-dependent 3',5'-cyclic nucleotide phosphodiesterase: 136028132; high affinity cAMP-specific and IBMX-insensitive 3',5'-cyclic phosphodiesterase 8: Pde8 (136027157); cGMP-inhibited 3',5'-cyclic phosphodiesterase A: 136036533.
  dATP <=> dADP. dATP + Pyruvate <=> dADP + Phosphoenolpyruvate (R01138, EC 2.7.1.40). Catalysed by pyruvate kinase: 136024643, 136024840, 136041064.
  dADP <=> dAMP. ATP + dAMP <=> ADP + dADP (R01547, EC 2.7.4.3). Catalysed by adenylate kinase: Ak1, Ak2; adenylate kinase: Ak6.
  dAMP <=> Deoxyadenosine. dAMP + H2O <=> Deoxyadenosine + Orthophosphate (R02088, EC 3.1.3.5). Catalysed by 5'-nucleotidase: 136033849, Nt5b; 5'-nucleotidase: 136028136, 136031002, 136038625.
  Deoxyadenosine <=> Deoxyinosine. Deoxyadenosine + H2O <=> Deoxyinosine + Ammonia (R02556, EC 3.5.4.4). Catalysed by adenosine deaminase: 136031950, 136031952; adenosine deaminase CECR1: 136034580.
  Deoxyadenosine <=> Adenine. Deoxyadenosine + Orthophosphate <=> Adenine + 2-Deoxy-D-ribose 1-phosphate (R02557, EC 2.4.2.1). Catalysed by purine-nucleoside phosphorylase: 136024973, 136034855, 136034856.
  dAMP <=> Deoxyadenosine. ATP + Deoxyadenosine <=> ADP + dAMP (R02089, EC 2.7.1.145). Catalysed by deoxynucleoside kinase: 136043063.
  Sulfite <=> Sulfate. Sulfite + Oxygen + H2O <=> Sulfate + Hydrogen peroxide (R00533, EC 1.8.3.1). Catalysed by sulfite oxidase: shop (136040409).
  Hydrogen sulfide <=> S-Sulfanylglutathione. Hydrogen sulfide + Glutathione + Quinone <=> S-Sulfanylglutathione + Hydroquinone (R11929, EC 1.8.5.8). Catalysed by eukaryotic sulfide quinone oxidoreductase: 136025001, 136025002.
  S-Sulfanylglutathione <=> Sulfite. S-Sulfanylglutathione + Oxygen + H2O <=> Glutathione + Sulfite (R08678, EC 1.13.11.18). Catalysed by sulfur dioxygenase: 136024982.

This pathway is Metabolic pathways - Artemia franciscana.
KEGG pathway afra01100
